Pseudomonas_SEED_model (Waschina/gapseqEval): Limonene and pinene degradation
Organism: an organism or community that the file does not name
3 reactions and 3 genes.
The model file names no subsystems; reactions are grouped by the subsystem or pathway that their identifiers have in BiGG, VMH, KEGG or MetaCyc, so a group may be only a fragment of its pathway.

1. trans-2-Methyl-5-isopropylhexa-2,5-dienal dehydrogenase, EC 1.2.1.-
   H2O + NAD + trans-2-Methyl-5-isopropylhexa-2,5-dienal ⇌ NADH + 2 H+ + trans-2-Methyl-5-isopropylhexa-2,5-dienoic acid  (cytosol_0)
   Genes: 6666666.524384.peg.3505 or 6666666.524384.peg.3304

2. cis-2-Methyl-5-isopropylhexa-2,5-dienal dehydrogenase, EC 1.2.1.-
   H2O + NAD + cis-2-Methyl-5-isopropylhexa-2,5-dienal ⇌ NADH + 2 H+ + cis-2-Methyl-5-isopropylhexa-2,5-dienoic acid  (cytosol_0)
   Genes: 6666666.524384.peg.3505 or 6666666.524384.peg.3304

3. 3-Isopropylbut-3-enoyl-CoA thioesterase, EC 3.1.2.-
   H2O + 3-Isopropylbut-3-enoyl-CoA ⇌ CoA + 2 H+ + 3-Isopropylbut-3-enoic acid  (cytosol_0)
   Genes: 6666666.524384.peg.3841